One subsystem of 28037.212 (emmamglass/ProbioticsAndWomensHealth), a genome-scale metabolic model of Streptococcus mitis: 9 reactions and 12 genes.
The model file names no subsystems; reactions are grouped by the subsystem or pathway that their identifiers have in BiGG, VMH, KEGG or MetaCyc, so a group may be only a fragment of its pathway.
Gene identifiers with a prefix, such as psyt:DSAG12_03462, appear to be sequence matches in KEGG and can belong to other species.

- 5-FU + Ribose 1-phosphate -> 5-Fluorouridine + Phosphate in the cytosol. 5-fluorouridine:phosphate alpha-D-ribosyltransferase (EC 2.4.2.3), encoded by psyt:DSAG12_03462.
- ATP + 5-Fluorouridine <-> 5-Fluorouridine monophosphate + ADP + H+ in the cytosol. ATP:5-fluorouridine 5'-phosphotransferase (EC 2.7.1.48), encoded by stv:V470_03930.
- 5'-Deoxy-5-fluorocytidine + H2O + H+ <-> Doxifluridine + NH3 in the cytosol. 5'-deoxy-5-fluorocytidine aminohydrolase (EC 3.5.4.5), encoded by sans:DK43_08140 or sjj:SPJ_0781 or sagp:V193_04415 or fpr:FP2_09840.
- 6-Methylmercaptopurine + PRPP <-> 6-Methylthioinosine-5'-monophosphate + PPi + H+ in the cytosol. 6-Methylthiopurine 5'-Monophosphate Ribonucleotide:Diphosphate Phospho-D-Ribosyltransferase (EC 2.4.2.8), encoded by smb:smi_0011.
- Mercaptopurine + PRPP <-> 6-Thioinosine 5'-monophosphate + PPi + H+ in the cytosol. 6-Thioinosine 5'-Monophosphate:Diphosphate Phospho-D-Ribosyltransferase (EC 2.4.2.8), encoded by smb:smi_0011.
- 6-Thioinosine 5'-monophosphate + H2O + NAD <-> 6-Thioxanthine 5'-monophosphate + NADH + H+ in the cytosol. 6-thioinosine 5'-monophosphate:NAD+ oxidoreductase (EC 1.1.1.205), encoded by stab:STABA_v1c09680 or stv:V470_09760.
- H2O + ATP + L-Glutamine + 6-Thioxanthine 5'-monophosphate <-> 6-Thioguanosine monophosphate + PPi + AMP + L-Glutamate + 3 H+ in the cytosol. 6-Thioxanthine 5'-Monophosphate:L-Glutamine Amido-Ligase (Amp-Forming) (EC 6.3.5.2), encoded by smb:smi_0878 or std:SPPN_07120.
- Thioguanine + PRPP <-> 6-Thioguanosine monophosphate + PPi + H+ in the cytosol. 6-Thioguanosine Monophosphate:Diphosphate Phospho-D-Ribosyltransferase (EC 2.4.2.8), encoded by smb:smi_0011.
- Floxuridine + ATP <-> 5-Fluorodeoxyuridine monophosphate + ADP + H+ in the cytosol. ATP:5-fluorodeoxyuridine 5'-phosphotransferase (EC 2.7.1.21), encoded by spn:SP_1018.

Subsystem: Drug metabolism - other enzymes